Burkholderia.gladioli_2_model (LanCong07/maize): Citric Acid Cycle
Organism: Burkholderia gladioli
9 reactions and 8 genes.
The model file names no subsystems; reactions are grouped by the subsystem or pathway that their identifiers have in BiGG, VMH, KEGG or MetaCyc, so a group may be only a fragment of its pathway.

1. Aconitate hydratase, EC 4.2.1.3
   Citrate <-> Isocitrate  (cytosol)
   Genes: bin1_SPAdes_re_assembly_contigs_fa_10 or bin1_SPAdes_re_assembly_contigs_fa_11 or bin1_SPAdes_re_assembly_contigs_fa_49

2. Aconitase (half-reaction B, Isocitrate hydro-lyase), EC 4.2.1.3
   Cis-Aconitate + H2O <-> Isocitrate  (cytosol)
   Genes: bin1_SPAdes_re_assembly_contigs_fa_11 or bin1_SPAdes_re_assembly_contigs_fa_49

3. Isocitrate dehydrogenase (NADP), EC 1.1.1.42
   Isocitrate + NADP+ <-> 2-Oxoglutarate + CO2 + NADPH  (cytosol)
   Genes: bin1_SPAdes_re_assembly_contigs_fa_22

4. 2-Oxogluterate dehydrogenase, EC 1.2.1.52, 1.2.4.2, 1.8.1.4, 2.3.1.61
   2-Oxoglutarate + CoA + NAD+ -> CO2 + NADH + Succinyl-CoA  (cytosol)
   Genes: bin1_SPAdes_re_assembly_contigs_fa_50

5. Succinyl-CoA synthetase (ADP-forming), EC 6.2.1.5
   ATP + CoA + Succinate <-> ADP + Phosphate + Succinyl-CoA  (cytosol)
   Genes: bin1_SPAdes_re_assembly_contigs_fa_51

6. 2 oxoglutarate decarboxylase, EC 4.1.1.71
   2-Oxoglutarate + H+ -> CO2 + Succinic semialdehyde  (cytosol)

7. Aconitase (half-reaction A, Citrate hydro-lyase), EC 4.2.1.3
   Citrate <-> Cis-Aconitate + H2O  (cytosol)
   Genes: bin1_SPAdes_re_assembly_contigs_fa_11 or bin1_SPAdes_re_assembly_contigs_fa_49

8. Oxoglutarate dehydrogenase (dihydrolipoamide S-succinyltransferase), EC 2.3.1.61
   CoA + S Succinyldihydrolipoamide -> Dihydrolipoamide + Succinyl-CoA  (cytosol)

9. Fumarase, EC 4.2.1.2
   Fumarate + H2O <-> L-Malate  (cytosol)
   Genes: bin1_SPAdes_re_assembly_contigs_fa_55 or bin1_SPAdes_re_assembly_contigs_fa_79

Genes: bin1_SPAdes_re_assembly_contigs_fa_10, bin1_SPAdes_re_assembly_contigs_fa_11, bin1_SPAdes_re_assembly_contigs_fa_49, bin1_SPAdes_re_assembly_contigs_fa_50, bin1_SPAdes_re_assembly_contigs_fa_55, bin1_SPAdes_re_assembly_contigs_fa_79, bin1_SPAdes_re_assembly_contigs_fa_22, bin1_SPAdes_re_assembly_contigs_fa_51